minNW_allOutput (diCenzo-GC/Tn-Core): Inositol phosphate metabolism
Organism: an organism or community that the file does not name
5 reactions and 7 genes.
The model file names no subsystems; reactions are grouped by the subsystem or pathway that their identifiers have in BiGG, VMH, KEGG or MetaCyc, so a group may be only a fragment of its pathway.

reaction | equation | compartment | EC | gene rule | PMID
rxn02007_c0: 2,4,6/3,5-Pentahydroxycyclohexanone hydro-lyase | 2-Inosose -> H2O + DKDI | cytosol | 4.2.1.44 | smc00433 | -
rxn12147_c0: rxn12147 | H2O + DKDI -> H+ + 5-Deoxy glucuronic acid | cytosol | 3.7.1.-, 3.7.1.22 | smc01166 | -
rxn12146_c0: rxn12146 | 5-Deoxy glucuronic acid <-> DKH | cytosol | 5.3.1.- | smc00432 | -
rxn00881_c0: myo-Inositol 1-phosphate phosphahydrolase | H2O + Inositol 1-phosphate -> H+ + Phosphate + L-Inositol | cytosol | 3.1.3.25 | smc03994 or smb20362 or smb20159 or smb20150 | -
rxn01176_c0: 5-Dehydro-2-deoxy-D-glyconate-6-phosphate | DKHP <-> Glycerone-phosphate + 3-Oxopropanoate | cytosol | 4.1.2.29 | unknown gene | -

Genes: smc01166, smc00433, smc00432, smc03994, smb20362, smb20159, smb20150